Pyruvate metabolism in Aggregatibacter aphrophilus W10433
Subsystem of AGORA2 Aggregatibacter aphrophilus W10433, a genome-scale metabolic model of Aggregatibacter aphrophilus W10433, version 2.01. It holds 19 reactions and 19 genes.

reaction | equation | compartment | EC | gene rule | PMID
ACALD: acetaldehyde dehydrogenase (acetylating) | Acetaldehyde + Coenzyme A + Nicotinamide adenine dinucleotide ⇌ Acetyl-CoA + proton + Nicotinamide adenine dinucleotide - reduced | cytosol | 1.2.1.10 | Aggregatibacter_aphrophilus_W10433__.RAST.CDS.2131 | -
ACCOACL: Acetyl-CoA:carbon-dioxide ligase (ADP-forming) | Acetyl-CoA + Carboxybiotin-carboxyl-carrier protein → Holocarboxylase (biotin covalent bound to Lys residue of apoC) + Malonyl-CoA | cytosol | 6.4.1.2 | Aggregatibacter_aphrophilus_W10433__.RAST.CDS.1592 and Aggregatibacter_aphrophilus_W10433__.RAST.CDS.1388 | -
PTAr: phosphotransacetylase | Acetyl-CoA + hydrogenphosphate ⇌ Acetyl phosphate + Coenzyme A | cytosol | 2.3.1.8 | Aggregatibacter_aphrophilus_W10433__.RAST.CDS.1786 | -
ACKr: acetate kinase | Acetate + ATP ⇌ Acetyl phosphate + ADP | cytosol | 2.7.2.1 | Aggregatibacter_aphrophilus_W10433__.RAST.CDS.1785 | -
ACYP_2: acylphosphatase (2) | Acetyl phosphate + Water → Acetate + proton + hydrogenphosphate | cytosol | 3.6.1.7 | Aggregatibacter_aphrophilus_W10433__.RAST.CDS.1330 | -
AKGS: 2-Oxogluterate synthase | Carbon dioxide + Nicotinamide adenine dinucleotide - reduced + Succinyl-CoA → 2-Oxoglutarate + Coenzyme A + Nicotinamide adenine dinucleotide | cytosol | 1.2.4.2, 1.8.1.4, 2.3.1.61 | Aggregatibacter_aphrophilus_W10433__.RAST.CDS.1370 or Aggregatibacter_aphrophilus_W10433__.RAST.CDS.1371 | -
ALCD19: alcohol dehydrogenase (glycerol) | D-Glyceraldehyde + proton + Nicotinamide adenine dinucleotide - reduced ⇌ Glycerol + Nicotinamide adenine dinucleotide | cytosol | 1.1.1.1 | Aggregatibacter_aphrophilus_W10433__.RAST.CDS.2131 | -
L_LACD: L-Lactate dehydrogenase, irreversible | 2 Ferricytochrome c + L-lactate → 2 Ferrocytochrome C + 2 proton + Pyruvate | cytosol | - | Aggregatibacter_aphrophilus_W10433__.RAST.CDS.546 | -
LDH_D: D-Lactate Dehydrogenase | D-lactate + Nicotinamide adenine dinucleotide ⇌ proton + Nicotinamide adenine dinucleotide - reduced + Pyruvate | cytosol | 1.1.1.28 | Aggregatibacter_aphrophilus_W10433__.RAST.CDS.2208 or Aggregatibacter_aphrophilus_W10433__.RAST.CDS.1454 | -
PFL: pyruvate formate lyase | Coenzyme A + Pyruvate → Acetyl-CoA + Formate | cytosol | 2.3.1.54 | (Aggregatibacter_aphrophilus_W10433__.RAST.CDS.1018 or Aggregatibacter_aphrophilus_W10433__.RAST.CDS.1029) or Aggregatibacter_aphrophilus_W10433__.RAST.CDS.1031 | -
L_LACD2: L-Lactate dehydrogenase (ubiquinone) | L-lactate + Ubiquinone-8 → Pyruvate + Ubiquinol-8 | cytosol | 1.1.2.3 | Aggregatibacter_aphrophilus_W10433__.RAST.CDS.546 | -
L_LACD3: L-Lactate dehydrogenase (menaquinone) | L-lactate + Menaquinone 8 → Menaquinol 8 + Pyruvate | cytosol | 1.1.2.3 | Aggregatibacter_aphrophilus_W10433__.RAST.CDS.546 | -
ME2: Malic Enzyme (NADP) | L-malate + Nicotinamide adenine dinucleotide phosphate → Carbon dioxide + Nicotinamide adenine dinucleotide phosphate - reduced + Pyruvate | cytosol | 1.1.1.40 | Aggregatibacter_aphrophilus_W10433__.RAST.CDS.938 | -
MGSA: Methylglyoxal Synthase | Dihydroxyacetone phosphate → methylglyoxal + hydrogenphosphate | cytosol | 4.2.3.3 | Aggregatibacter_aphrophilus_W10433__.RAST.CDS.1328 | -
LGTHL: Lactoylglutathione Lyase | Reduced glutathione + methylglyoxal → (R)-S-lactoylglutathionate(1-) | cytosol | 4.4.1.5 | Aggregatibacter_aphrophilus_W10433__.RAST.CDS.2178 | -
GLYOX: Hydroxyacylglutathione Hydrolase | Water + (R)-S-lactoylglutathionate(1-) → Reduced glutathione + proton + D-lactate | cytosol | 3.1.2.6 | Aggregatibacter_aphrophilus_W10433__.RAST.CDS.1344 | -
D_LACD: D-Lactate dehydrogenase irreversible | 2 Ferricytochrome c + D-lactate → 2 Ferrocytochrome C + 2 proton + Pyruvate | cytosol | 1.1.2.4, 1.1.2.5 | Aggregatibacter_aphrophilus_W10433__.RAST.CDS.2208 or Aggregatibacter_aphrophilus_W10433__.RAST.CDS.1454 | -
LDH_D2: D-lactate dehydrogenase | D-lactate + Ubiquinone-8 → Pyruvate + Ubiquinol-8 | cytosol | 1.1.2.4 | Aggregatibacter_aphrophilus_W10433__.RAST.CDS.2208 or Aggregatibacter_aphrophilus_W10433__.RAST.CDS.1454 | -
PPCr: phosphoenolpyruvate carboxylase, reversible | proton + Oxaloacetate + hydrogenphosphate ⇌ Carbon dioxide + Water + Phosphoenolpyruvate | cytosol | 4.1.1.31 | Aggregatibacter_aphrophilus_W10433__.RAST.CDS.1743 | -